One subsystem of Path2Models BMID000000141247, a genome-scale metabolic model of Cupriavidus necator (strain ATCC 17699 / H16 / DSM 428 / Stanier 337): 68 reactions and 102 genes.
The model assigns no subsystems; reactions are grouped by the KEGG pathway of their KEGG reaction, so a group may be only a fragment of its pathway. Arrows are two-way because the pipeline did not curate directions.

reaction | equation | compartment | EC | gene rule | PMID
ATP:UMP phosphotransferase | UDP + ADP ⇌ ATP + UMP(2-) | intracellular | 2.7.4.14, 2.7.4.22, 2.7.4.25, 2.7.4.4 | H16_A2053 or H16_A0797 or MetaCyc_GJUJ_2021_MONOMER or MetaCyc_GJUJ_796_MONOMER | -
UMP:diphosphate phospho-alpha-D-ribosyltransferase | uracil + 5-phosphoribosyl diphosphate ⇌ diphosphate(3-) + UMP(2-) | intracellular | 2.4.2.9 | H16_A0918 or H16_A2914 or H16_B1595 or MetaCyc_GJUJ_5298_MONOMER or MetaCyc_GJUJ_916_MONOMER or MetaCyc_GJUJ_2878_MONOMER | -
Orotidine-5'-phosphate:diphosphate phospho-alpha-D-ribosyl-transferase | orotate + 5-phosphoribosyl diphosphate ⇌ diphosphate(3-) + orotidine 5'-phosphate(3-) | intracellular | 2.4.2.10 | H16_A0224 or MetaCyc_GJUJ_224_MONOMER | -
orotidine-5'-phosphate carboxy-lyase (UMP-forming) | H(+) + orotidine 5'-phosphate(3-) ⇌ CO(2) + UMP(2-) | intracellular | 4.1.1.23 | H16_A3157 or MetaCyc_GJUJ_3121_MONOMER | -
N-Carbamoyl-beta-alanine amidohydrolase | 2 H(+) + H2O + N-carbamoyl-beta-alaninate ⇌ CO(2) + beta-alanine zwitterion + NH4(+) | intracellular | 3.5.1.6 | - | -
CTP aminohydrolase | H(+) + H2O + CTP(3-) ⇌ UTP (3-) + NH4(+) | intracellular | 3.5.4.13 | H16_A2931 | -
UTP:ammonia ligase (ADP-forming) | 2 H(+) + CTP(3-) + ADP + phosphate ⇌ UTP (3-) + NH4(+) + ATP | intracellular | 6.3.4.2 | H16_A1185 | -
Cytosine aminohydrolase | H(+) + H2O + cytosine ⇌ NH4(+) + uracil | intracellular | 3.5.4.1 | H16_A0782 or H16_B1593 or MetaCyc_GJUJ_4140_MONOMER or MetaCyc_GJUJ_4569_MONOMER or MetaCyc_GJUJ_781_MONOMER or MetaCyc_GJUJ_1892_MONOMER or MetaCyc_GJUJ_5296_MONOMER | -
dCTP aminohydrolase | H(+) + H2O + dCTP(3-) ⇌ NH4(+) + dUTP(3-) | intracellular | 3.5.4.13, 3.5.4.14 | H16_A2931 or MetaCyc_GJUJ_2895_MONOMER | -
2'-Deoxyuridine 5'-triphosphate:oxydized-thioredoxin 2'-oxidoreductase | thioredoxin disulfide + H2O + dUTP(3-) ⇌ UTP (3-) + thioredoxin | intracellular | 1.17.4.2 | PHG240 | -
2'-Deoxyuridine 5'-diphosphate:oxidized-thioredoxin 2'-oxidoreductase | thioredoxin + UDP ⇌ thioredoxin disulfide + H2O + dUDP | intracellular | 1.17.4.1 | H16_A2390 or H16_A3234 or H16_A3235 or MetaCyc_GJUJ_2358_MONOMER or MetaCyc_GJUJ_3198_MONOMER or MetaCyc_GJUJ_3199_MONOMER | -
ATP:dUDP phosphotransferase | H(+) + ATP + dUDP ⇌ dUTP(3-) + ADP | intracellular | 2.7.4.6 | H16_A2368 or MetaCyc_GJUJ_2336_MONOMER | -
dUTP nucleotidohydrolase | H2O + dUTP(3-) ⇌ H(+) + diphosphate(3-) + dUMP | intracellular | 3.6.1.19, 3.6.1.23 | H16_A3049 or H16_A0948 or MetaCyc_GJUJ_3013_MONOMER | -
dCMP aminohydrolase | H(+) + H2O + dCMP(2-) ⇌ NH4(+) + dUMP | intracellular | 3.5.4.12, 3.5.4.14 | H16_B0797 or MetaCyc_GJUJ_4504_MONOMER | -
ATP:dUMP phosphotransferase | dUDP + ADP ⇌ dUMP + ATP | intracellular | 2.7.4.14, 2.7.4.22, 2.7.4.25, 2.7.4.4, 2.7.4.9, 2.7.4.- | H16_A1569 | -
5,10-Methylenetetrahydrofolate:dUMP C-methyltransferase | (6R)-5,10-methylenetetrahydrofolate + dUMP ⇌ dTMP + dihydrofolate(2-) | intracellular | 2.1.1.45 | H16_A2703 or MetaCyc_GJUJ_2668_MONOMER | -
ATP:dTMP phosphotransferase | dTDP + ADP ⇌ dTMP + ATP | intracellular | 2.7.4.12, 2.7.4.9 | H16_A1569 or MetaCyc_GJUJ_1566_MONOMER | -
Thymidylate 5'-phosphohydrolase | H2O + dTMP ⇌ thymidine + phosphate | intracellular | 3.1.3.35, 3.1.3.5 | H16_A2376 | -
Nucleoside:purine(pyrimidine) deoxy-D-ribosyltransferase | thymidine + nucleobase ⇌ 2'-deoxynucleoside + thymine | intracellular | 2.4.2.6 | H16_A0680 | -
thymidine:phosphate deoxy-alpha-D-ribosyltransferase | thymidine + phosphate ⇌ thymine + 2-deoxy-alpha-D-ribose 1-phosphate(2-) | intracellular | 2.4.2.2, 2.4.2.4 | H16_A2012 or H16_B0558 or MetaCyc_GJUJ_4265_MONOMER or MetaCyc_GJUJ_1980_MONOMER | -
deoxyuridine:orthophosphate 2-deoxy-D-ribosyltransferase | 2'-deoxyuridine + phosphate ⇌ uracil + 2-deoxy-alpha-D-ribose 1-phosphate(2-) | intracellular | 2.4.2.1, 2.4.2.2, 2.4.2.23, 2.4.2.4 | H16_A2012 or H16_B0558 or MetaCyc_GJUJ_1980_MONOMER | -
uracil hydro-lyase (adding D-ribose 5-phosphate;pseudouridine-5'-phosphate-forming) | H2O + pseudouridine 5'-phosphate(2-) ⇌ uracil + D-ribose 5-phosphate | intracellular | 3.2.-.-, 4.2.1.70 | H16_B2031 or MetaCyc_GJUJ_1431_MONOMER or MetaCyc_GJUJ_2026_MONOMER or MetaCyc_GJUJ_2545_MONOMER or MetaCyc_GJUJ_2881_MONOMER or MetaCyc_GJUJ_3021_MONOMER | -
Uridine:phosphate alpha-D-ribosyltransferase | uridine + phosphate ⇌ uracil + alpha-D-ribose 1-phosphate(2-) | intracellular | 2.4.2.2, 2.4.2.3 | - | -
5,6-Dihydrouracil:NADP+ oxidoreductase | H(+) + uracil + NADPH ⇌ NADP(+) + 5,6-dihydrouracil | intracellular | 1.3.1.1, 1.3.1.2 | - | -
5,6-Dihydrouracil amidohydrolase | H2O + 5,6-dihydrouracil ⇌ H(+) + N-carbamoyl-beta-alaninate | intracellular | 3.5.2.2 | H16_A0068 or H16_A3075 or MetaCyc_GJUJ_68_MONOMER or MetaCyc_GJUJ_3039_MONOMER | -
NADPH:oxidized-thioredoxin oxidoreductase | H(+) + thioredoxin disulfide + NADPH ⇌ thioredoxin + NADP(+) | intracellular | 1.6.4.5, 1.8.1.9 | H16_A0753 or H16_A1199 or H16_A1779 or H16_A2592 or H16_B1092 or H16_B1422 or MetaCyc_GJUJ_4798_MONOMER or MetaCyc_GJUJ_5127_MONOMER or MetaCyc_GJUJ_752_MONOMER or MetaCyc_GJUJ_1196_MONOMER or MetaCyc_GJUJ_1759_MONOMER or MetaCyc_GJUJ_2559_MONOMER | -
3-hydroxypropionate:NADP+ oxidoreductase | H(+) + 3-oxopropanoate + NADPH ⇌ NADP(+) + 3-hydroxypropanoate | intracellular | 1.1.1.-, 1.1.1.298 | H16_A1142 | -
5,6-Dihydrothymine:NADP+ oxidoreductase | H(+) + thymine + NADPH ⇌ NADP(+) + 5,6-dihydrothymine | intracellular | 1.3.1.2 | - | -
5,6-Dihydrothymine amidohydrolase | H2O + 5,6-dihydrothymine ⇌ H(+) + 3-ureido-isobutyrate | intracellular | 3.5.2.2 | H16_A0068 or H16_A3075 or MetaCyc_GJUJ_68_MONOMER or MetaCyc_GJUJ_3039_MONOMER | -
2'-Deoxyuridine 5'-triphosphate:oxydized-thioredoxin 2'-oxidoreductase | thioredoxin + CTP(3-) ⇌ thioredoxin disulfide + H2O + dCTP(3-) | intracellular | 1.17.4.2 | PHG240 | -
ATP:dCDP phosphotransferase | H(+) + ATP + dCDP ⇌ dCTP(3-) + ADP | intracellular | 2.7.4.6 | H16_A2368 or MetaCyc_GJUJ_2336_MONOMER | -
Deoxycytidine triphosphate:DNA deoxynucleotidyltransferase (DNA-directed) | diphosphate(3-) + DNA ⇌ dCTP(3-) + DNA | intracellular | 2.7.7.7 | H16_A0002 or H16_A0900 or H16_A1570 or H16_A2389 or H16_A2430 or H16_A2467 or H16_A2741 or H16_A2989 or H16_A3137 or H16_B0768 or H16_B2389 | -
deoxythymidine triphosphate:DNA deoxynucleotidyltransferase (DNA-directed) | diphosphate(3-) + DNA ⇌ dTTP(3-) + DNA | intracellular | 2.7.7.7 | H16_A0002 or H16_A0900 or H16_A1570 or H16_A2389 or H16_A2430 or H16_A2467 or H16_A2741 or H16_A2989 or H16_A3137 or H16_B0768 or H16_B2389 | -
ATP:dTDP phosphotransferase | H(+) + dTDP + ATP ⇌ dTTP(3-) + ADP | intracellular | 2.7.4.6 | H16_A2368 or MetaCyc_GJUJ_2336_MONOMER | -
2'-Deoxycytidine diphosphate:oxidized-thioredoxin 2'-oxidoreductase | thioredoxin + CDP ⇌ thioredoxin disulfide + H2O + dCDP | intracellular | 1.17.4.1 | H16_A2390 or H16_A3234 or H16_A3235 | -
ATP:dCMP phosphotransferase | dCDP + ADP ⇌ dCMP(2-) + ATP | intracellular | 2.7.4.14, 2.7.4.25, 2.7.4.- | H16_A0797 or MetaCyc_GJUJ_796_MONOMER | -
2'-Deoxycytidine 5'-monophosphate phosphohydrolase | H2O + dCMP(2-) ⇌ 2'-deoxycytidine + phosphate | intracellular | 3.1.3.-, 3.1.3.5 | H16_A2376 | -
Deoxycytidine aminohydrolase | H(+) + H2O + 2'-deoxycytidine ⇌ NH4(+) + 2'-deoxyuridine | intracellular | 3.5.4.14, 3.5.4.5 | - | -
5-Methylcytosine aminohydrolase | H(+) + H2O + 5-methylcytosine ⇌ NH4(+) + thymine | intracellular | 3.5.4.1 | H16_A0782 or H16_B1593 | -
Cytidine aminohydrolase | H(+) + H2O + cytidine ⇌ NH4(+) + uridine | intracellular | 3.5.4.5 | - | -
Uridine 5'-monophosphate phosphohydrolase | H2O + UMP(2-) ⇌ uridine + phosphate | intracellular | 3.1.3.1, 3.1.3.2, 3.1.3.25, 3.1.3.31, 3.1.3.5, 3.1.4.16 | H16_A2376 | -
ATP:uridine 5'-phosphotransferase | H(+) + ADP + UMP(2-) ⇌ uridine + ATP | intracellular | 2.7.1.48 | - | -
GTP:uridine 5'-phosphotransferase | H(+) + uridine + GTP ⇌ H(+) + GDP(2-) + UMP(2-) | intracellular | 2.7.1.48 | - | -
GTP:cytidine 5'-phosphotransferase | H(+) + cytidine + GTP ⇌ H(+) + GDP(2-) + CMP | intracellular | 2.7.1.-, 2.7.1.48 | - | -
Uridine triphosphate pyrophosphohydrolase | H(+) + diphosphate(3-) + UMP(2-) ⇌ UTP (3-) + H2O | intracellular | 3.1.3.31, 3.1.4.1, 3.6.1.19, 3.6.1.23, 3.6.1.8, 3.6.1.9 | H16_A0948 | -
UTP:RNA uridylyltransferase | diphosphate(3-) + A 3'-phosphopolynucleotide ⇌ UTP (3-) + A 3'-phosphopolynucleotide | intracellular | 2.7.7.48, 2.7.7.52, 2.7.7.6 | H16_A0954 or H16_A3458 or H16_A3496 or H16_A3497 | -
polyribonucleotide:phosphate uridylyltransferase | UDP + A 3'-phosphopolynucleotide ⇌ A 3'-phosphopolynucleotide + phosphate | intracellular | 2.7.7.8 | H16_A1045 | -
CTP:RNA cytidylyltransferase (DNA-directed) | A 3'-phosphopolynucleotide + CTP(3-) ⇌ diphosphate(3-) + A 3'-phosphopolynucleotide | intracellular | 2.7.7.48, 2.7.7.6 | H16_A0954 or H16_A3458 or H16_A3496 or H16_A3497 | -
polyribonucleotide:phosphate cytidylyltransferase | CDP + A 3'-phosphopolynucleotide ⇌ A 3'-phosphopolynucleotide + phosphate | intracellular | 2.7.7.8 | H16_A1045 | -
ATP:UDP phosphotransferase | H(+) + UDP + ATP ⇌ UTP (3-) + ADP | intracellular | 2.7.4.6 | H16_A2368 or MetaCyc_GJUJ_2336_MONOMER | -
UTP:L-glutamine amido-ligase (ADP-forming) | 2 H(+) + CTP(3-) + ADP + L-glutamate + phosphate ⇌ UTP (3-) + H2O + ATP + L-glutamine zwitterion | intracellular | 6.3.4.2 | H16_A1185 or MetaCyc_GJUJ_1182_MONOMER | -
hydrogen-carbonate:L-glutamine amido-ligase (ADP-forming, carbamate-phosphorylating) | H2O + 2 ATP + L-glutamine zwitterion + bicarbonate ⇌ 2 H(+) + carbamoyl phosphate(2-) + 2 ADP + L-glutamate + phosphate | intracellular | 6.3.5.5 | H16_A2106 or H16_A2452 or H16_A2454 or MetaCyc_GJUJ_2074_MONOMER or MetaCyc_GJUJ_2419_MONOMER or MetaCyc_GJUJ_2421_MONOMER | -
carbamoyl-phosphate:L-aspartate carbamoyltransferase | H(+) + N-carbamoyl-L-aspartate(2-) + phosphate ⇌ carbamoyl phosphate(2-) + L-aspartate(1-) | intracellular | 2.1.3.2 | H16_A2913 or MetaCyc_GJUJ_2877_MONOMER | -
UTP phosphohydrolase | H(+) + H(+) + UDP + phosphate ⇌ UTP (3-) + H2O | intracellular | 3.1.3.31, 3.1.3.8, 3.6.1.15, 3.6.1.28, 3.6.1.3, 3.6.1.39, 3.6.1.5, 3.6.1.6, 3.6.1.9, 3.6.3.44, 3.6.4.1, 3.6.4.12, 3.6.4.13, 3.6.4.2, 3.6.4.8, 3.6.4.9 | - | -
UDP phosphohydrolase | UDP + H2O ⇌ H(+) + UMP(2-) + phosphate | intracellular | 3.1.3.31, 3.6.1.15, 3.6.1.22, 3.6.1.42, 3.6.1.5, 3.6.1.6, 3.6.1.9, 3.6.4.9 | - | -
dCDP nucleotidohydrolase | H2O + dCDP ⇌ H(+) + dCMP(2-) + phosphate | intracellular | 3.6.1.12, 3.6.1.15, 3.6.1.19, 3.6.1.6, 3.6.1.9 | H16_A0797 | -
ATP:thymidine 5'-phosphotransferase | H(+) + dTMP + ADP ⇌ ATP + thymidine | intracellular | 2.7.1.21 | - | -
(S)-dihydroorotate:fumarate oxidoreductase | orotate + succinate(2-) ⇌ (S)-dihydroorotate + fumarate(2-) | intracellular | 1.3.98.1 | H16_A1401 or MetaCyc_GJUJ_1398_MONOMER | -
(S)-dihydroorotate amidohydrolase | H2O + (S)-dihydroorotate ⇌ H(+) + N-carbamoyl-L-aspartate(2-) | intracellular | 3.5.2.3 | H16_A0479 or H16_A2912 or MetaCyc_GJUJ_479_MONOMER or MetaCyc_GJUJ_2876_MONOMER | -
(S)-dihydroorotate:quinone oxidoreductase | orotate + a quinol ⇌ a quinone + (S)-dihydroorotate | intracellular | 1.3.5.2 | H16_A1401 | -
(S)-dihydroorotate:NAD+ oxidoreductase | H(+) + NADH(2-) + orotate ⇌ (S)-dihydroorotate + NAD(+) | intracellular | 1.3.1.14, 1.3.3.2, 1.3.99.11 | H16_A1401 | -
Cytidine-5'-monophosphate phosphohydrolase | H2O + CMP ⇌ cytidine + phosphate | intracellular | 3.1.3.1, 3.1.3.2, 3.1.3.5 | H16_A2376 | -
ATP:cytidine 5'-phosphotransferase | H(+) + CMP + ADP ⇌ ATP + cytidine | intracellular | 2.7.1.-, 2.7.1.48, 2.7.1.76 | - | -
ATP:pseudouridine 5'-phosphotransferase | H(+) + pseudouridine 5'-phosphate(2-) + ADP ⇌ ATP + pseudouridine | intracellular | 2.7.1.83 | - | -
ATP:CDP phosphotransferase | H(+) + CDP + ATP ⇌ CTP(3-) + ADP | intracellular | 2.7.4.3, 2.7.4.6 | H16_A2368 or MetaCyc_GJUJ_2336_MONOMER | -
CTP phosphohydrolase | H2O + CTP(3-) ⇌ H(+) + CDP + phosphate | intracellular | 3.1.3.2, 3.1.3.8, 3.1.4.16, 3.1.4.37, 3.6.1.15, 3.6.1.28, 3.6.1.3, 3.6.1.5, 3.6.1.6, 3.6.1.9, 3.6.3.44, 3.6.4.1, 3.6.4.12, 3.6.4.13, 3.6.4.2, 3.6.4.8, 3.6.4.9 | - | -
ATP:CMP phosphotransferase | CDP + ADP ⇌ ATP + CMP | intracellular | 2.7.4.14, 2.7.4.25, 2.7.4.3 | H16_A0797 or MetaCyc_GJUJ_796_MONOMER | -
CDP phosphohydrolase | H2O + CDP ⇌ H(+) + CMP + phosphate | intracellular | 3.1.3.2, 3.1.3.31, 3.1.4.16, 3.1.4.37, 3.6.1.15, 3.6.1.5, 3.6.1.6, 3.6.1.9, 3.6.4.9 | - | -

Genes: H16_A2390, H16_A3234, H16_A3235, MetaCyc_GJUJ_2358_MONOMER, MetaCyc_GJUJ_3198_MONOMER, MetaCyc_GJUJ_3199_MONOMER, H16_A2053, H16_A0797, MetaCyc_GJUJ_2021_MONOMER, MetaCyc_GJUJ_796_MONOMER, H16_A2106, H16_A2452, H16_A2454, MetaCyc_GJUJ_2074_MONOMER, MetaCyc_GJUJ_2419_MONOMER, MetaCyc_GJUJ_2421_MONOMER, H16_A2913, MetaCyc_GJUJ_2877_MONOMER, H16_A0479, H16_A2912, MetaCyc_GJUJ_479_MONOMER, MetaCyc_GJUJ_2876_MONOMER, H16_A1401, MetaCyc_GJUJ_1398_MONOMER, H16_A0224, MetaCyc_GJUJ_224_MONOMER, H16_A1045, H16_A0954, H16_A3458, H16_A3496, H16_A3497, H16_A2368, MetaCyc_GJUJ_2336_MONOMER, H16_A2931, H16_A1185, MetaCyc_GJUJ_1182_MONOMER, H16_A0918, H16_A2914, H16_B1595, MetaCyc_GJUJ_5298_MONOMER, MetaCyc_GJUJ_916_MONOMER, MetaCyc_GJUJ_2878_MONOMER, H16_A2376, H16_A0068, H16_A3075, MetaCyc_GJUJ_68_MONOMER, MetaCyc_GJUJ_3039_MONOMER, H16_A0782, H16_B1593, MetaCyc_GJUJ_4140_MONOMER, MetaCyc_GJUJ_4569_MONOMER, MetaCyc_GJUJ_781_MONOMER, MetaCyc_GJUJ_1892_MONOMER, MetaCyc_GJUJ_5296_MONOMER, H16_A0753, H16_A1199, H16_A1779, H16_A2592, H16_B1092, H16_B1422, MetaCyc_GJUJ_4798_MONOMER, MetaCyc_GJUJ_5127_MONOMER, MetaCyc_GJUJ_752_MONOMER, MetaCyc_GJUJ_1196_MONOMER, MetaCyc_GJUJ_1759_MONOMER, MetaCyc_GJUJ_2559_MONOMER, PHG240, MetaCyc_GJUJ_2895_MONOMER, H16_A0002, H16_A0900, H16_A1570, H16_A2389, H16_A2430, H16_A2467, H16_A2741, H16_A2989, H16_A3137, H16_B0768, H16_B2389, H16_B0797, MetaCyc_GJUJ_4504_MONOMER, H16_A3049, H16_A0948, MetaCyc_GJUJ_3013_MONOMER, H16_A1569, H16_A2012, H16_B0558, MetaCyc_GJUJ_1980_MONOMER, H16_A2703, MetaCyc_GJUJ_2668_MONOMER, MetaCyc_GJUJ_1566_MONOMER, H16_A0680, MetaCyc_GJUJ_4265_MONOMER, H16_A3157, MetaCyc_GJUJ_3121_MONOMER, H16_A1142, H16_B2031, MetaCyc_GJUJ_1431_MONOMER, MetaCyc_GJUJ_2026_MONOMER, MetaCyc_GJUJ_2545_MONOMER, MetaCyc_GJUJ_2881_MONOMER, MetaCyc_GJUJ_3021_MONOMER

Subsystem: Pyrimidine metabolism